One subsystem of Model Exported from COBRA Toolbox (hongzhonglu/yeast_GEM_multi_omics_analysis), a genome-scale metabolic model of Saccharomyces cerevisiae S288C: 11 reactions and 21 genes.

- beta-D-mannosyldiacetylchitobiosyldiphosphodolichol + GDP-alpha-D-mannose + H+ -> alpha-D-mannosyl-beta-D-mannosyldiacetylchitobiosyldiphosphodolichol + GDP in the cytoplasm. alpha 1,2-mannosyltransferase, encoded by KTR4 [YBR199W] or KTR3 [YBR205W] or KRE2 [YDR483W] or YUR1 [YJL139C] or KTR2 [YKR061W] or KTR5 [YNL029C] or KTR1 [YOR099W] or KTR6 [YPL053C]. model.S(604,171) curated (PR #222)
- dolichyl phosphate + GDP-alpha-D-mannose -> dolichyl D-mannosyl phosphate + GDP + H+ in the cytoplasm. dolichyl-phosphate D-mannosyltransferase, encoded by DPM1 [YPR183W]. model.S(601,318) curated (PR #222)
- dolichyl D-mannosyl phosphate -> dolichyl phosphate + mannan in the cytoplasm. dolichyl-phosphate-mannose--protein mannosyltransferase, encoded by (PMT2 [YAL023C] and PMT1 [YDL095W]) or PMT5 [YDL093W] or PMT4 [YJR143C] or PMT3 [YOR321W]. model.S(602,319) curated (PR #222)
- dolichyl phosphate + UDP-N-acetyl-alpha-D-glucosamine <-> N-Acetyl-D-glucosaminyldiphosphodolichol + UMP in the cytoplasm. UDP-N-acetyl-D-glucosamine:dolichyl-phosphate N-acetyl-D-glucosamine phosphotransferase, encoded by ALG7 [YBR243C]. added after new annotation (PR #142)
- H+ + H2O + Dolichyl diphosphate <-> dolichyl phosphate + phosphate in the cytoplasm. Dolichyl-diphosphate phosphohydrolase, encoded by CAX4 [YGR036C]. added after new annotation (PR #142) | model.S(602,3615) curated (PR #222)
- H+ + Dolichyl beta-D-glucosyl phosphate + G00007 <-> dolichyl phosphate + G10598 in the cytoplasm. dolichyl beta-D-glucosyl phosphate:D-Man-alpha-(1->2)-D-Man-alpha-(1->2)-D-Man-alpha-(1->3)-[D-Man-alpha-(1->2)-D-Man-alpha-(1->3)-[D-Man-alpha-(1->2)-D-Man-alpha-(1->6)]-D-Man-alpha-(1->6)]-D-Man-beta-(1->4)-D-GlcNAc-beta-(1->4)-D-GlcNAc-diphosphodolichol alpha-1,3-glucosyltransferase, encoded by ALG6 [YOR002W]. added after new annotation (PR #142) | model.S(602,3681) curated (PR #222)
- H+ + Dolichyl beta-D-glucosyl phosphate + G10598 <-> dolichyl phosphate + G10599 in the cytoplasm. dolichyl beta-D-glucosyl phosphate:D-Glc-alpha-(1->3)-D-Man-alpha-(1->2)-D-Man-alpha-(1->2)-D-Man-alpha-(1->3)-[D-Man-alpha-(1->2)-D-Man-alpha-(1->3)-[D-Man-alpha-(1->2)-D-Man-alpha-(1->6)]-D-Man-alpha-(1->6)]-D-Man-beta-(1->4)-D-GlcNAc-beta-(1->4)-D-GlcNAc-diphosphodolichol alpha-1,3-glucosyltransferase, encoded by ALG8 [YOR067C]. added after new annotation (PR #142) | model.S(602,3682) curated (PR #222)
- dolichyl phosphate + UDP-D-glucose <-> 2 H+ + UDP + Dolichyl beta-D-glucosyl phosphate in the cytoplasm. UDPglucose:dolichyl-phosphate beta-D-glucosyltransferase, encoded by ALG5 [YPL227C]. added after new annotation (PR #142) | MetaNetX ID curated (PR #220) | model.S(602,3689) curated (PR #222)
- H2O + G00009 <-> G00171 + D-glucose in the cytoplasm. Mannosyl-oligosaccharide glucosidase (EC 3.2.1.106) (Processing A-glucosidase I) (Glucosidase I), encoded by CWH41 [YGL027C]. added after new annotation (PR #142)
- H2O + G00171 <-> D-glucose + G00010 in the cytoplasm. Glucosidase 2 subunit alpha (EC 3.2.1.84) (Alpha-glucosidase II subunit alpha) (Glucosidase II subunit alpha) (Reversal of TOR2 lethality protein 2), encoded by ROT2 [YBR229C]. added after new annotation (PR #142)
- H2O + G00010 <-> D-glucose + G00011 in the cytoplasm. Glucosidase 2 subunit alpha (EC 3.2.1.84) (Alpha-glucosidase II subunit alpha) (Glucosidase II subunit alpha) (Reversal of TOR2 lethality protein 2), encoded by ROT2 [YBR229C]. added after new annotation (PR #142)

Subsystem: N-glycan biosynthesis